A KEGG organism pathway
Organism: Helicobacter pylori Rif1 (Prokaryotes > Bacteria > Campylobacterota > Helicobacter)
Derived from the reference map by orthology, which does not show that the pathway is active here.

[Genes]
  ddl (C695_03795): D-alanyl-alanine synthetase A [K01921; EC 6.3.2.4]
  alr (C695_04845): alanine racemase [K01775; EC 5.1.1.1]
  C695_03805: UDP-MurNac-pentapeptide presynthetase (murF) [K01929; EC 6.3.2.10]
  mraY (C695_02535): phospho-N-acetylmuramoyl-pentapeptide-transferase [K01000; EC 2.7.8.13]
  murG (C695_05970): undecaprenyldiphospho-muramoylpentapeptide beta-N-acetylglucosaminyltransferase [K02563; EC 2.4.1.227]

Name of this pathway: Vancomycin resistance - Helicobacter pylori Rif1
KEGG pathway her01502
Class: Human Diseases > Drug resistance: antimicrobial
